Phosphatidylcholine Biosynthesis PC(18:1(11Z)/20:1(11Z)) (SMP0070148, PW071164)

Organism: Mus musculus
Category: Metabolite Pathway / Metabolic
Propagated by homology from PW015274

Steps:
1. Ethanolamine + Adenosine triphosphate => Adenosine diphosphate + Hydrogen Ion + O-Phosphoethanolamine; catalysed by Choline kinase alpha (Chka); EC 2.7.1.82
2. Cytidine triphosphate + O-Phosphoethanolamine => CDP-Ethanolamine + Pyrophosphate; catalysed by Ethanolamine-phosphate cytidylyltransferase (Pcyt2); EC 2.7.7.14
3. CDP-Ethanolamine + DG(18:1(11Z)/20:1(11Z)/0:0) => Cytidine monophosphate + PE(18:1(11Z)/20:1(11Z)); catalysed by Choline/ethanolaminephosphotransferase 1 (Cept1)
4. Transport: PE(18:1(11Z)/20:1(11Z)) [Endoplasmic Reticulum Membrane] => PE(18:1(11Z)/20:1(11Z)) [Mitochondrial membrane]
5. Transport: PE(18:1(11Z)/20:1(11Z)) [Mitochondrial Inner Membrane] => PE(18:1(11Z)/20:1(11Z)) [Mitochondrial membrane]
6. PE(18:1(11Z)/20:1(11Z)) + S-Adenosylmethionine => S-Adenosylhomocysteine + PE-NMe(18:1(11Z)/20:1(11Z)); catalysed by Phosphatidylethanolamine N-methyltransferase (Pemt)
7. PE-NMe(18:1(11Z)/20:1(11Z)) + S-Adenosylmethionine => S-Adenosylhomocysteine + PE-NMe2(18:1(11Z)/20:1(11Z)); catalysed by Phosphatidylethanolamine N-methyltransferase (Pemt); EC 2.1.1.71
8. PE-NMe2(18:1(11Z)/20:1(11Z)) + S-Adenosylmethionine => S-Adenosylhomocysteine + PC(18:1(11Z)/20:1(11Z)); catalysed by Phosphatidylethanolamine N-methyltransferase (Pemt); EC 2.1.1.71
9. Transport: PC(18:1(11Z)/20:1(11Z)) [Endoplasmic Reticulum Membrane] => PC(18:1(11Z)/20:1(11Z)) [Mitochondrial membrane]
10. Choline + Adenosine triphosphate => Adenosine diphosphate + Phosphorylcholine; catalysed by Choline kinase alpha (Chka)
11. Cytidine triphosphate + Phosphorylcholine => CDP-Choline + Pyrophosphate; catalysed by Choline-phosphate cytidylyltransferase A (Pcyt1a); EC 2.7.7.15
12. DG(18:1(11Z)/20:1(11Z)/0:0) + CDP-Choline => Cytidine monophosphate + PC(18:1(11Z)/20:1(11Z)) + Hydrogen Ion; catalysed by Choline/ethanolaminephosphotransferase 1 (Cept1)
13. PS(18:1(11Z)/20:1(11Z)) => Carbon dioxide + PE(18:1(11Z)/20:1(11Z)); catalysed by Phosphatidylserine decarboxylase proenzyme, mitochondrial (Pisd)

Proteins:
Choline-phosphate cytidylyltransferase A (Pcyt1a, P49586); Ethanolamine-phosphate cytidylyltransferase (Pcyt2, Q922E4); Choline kinase alpha (Chka, O54804); Choline/ethanolaminephosphotransferase 1 (Cept1, Q8BGS7); Phosphatidylethanolamine N-methyltransferase (Pemt, Q61907); Phosphatidylserine decarboxylase proenzyme, mitochondrial (Pisd, Q8BSF4)

Metabolites:
Adenosine diphosphate; Adenosine triphosphate; CDP-Choline; CDP-Ethanolamine; Carbon dioxide; Choline; Cytidine monophosphate; Cytidine triphosphate; DG(18:1(11Z)/20:1(11Z)/0:0); Ethanolamine; Hydrogen Ion; O-Phosphoethanolamine; PC(18:1(11Z)/20:1(11Z)); PE(18:1(11Z)/20:1(11Z)); PE-NMe(18:1(11Z)/20:1(11Z)); PE-NMe2(18:1(11Z)/20:1(11Z)); PS(18:1(11Z)/20:1(11Z)); Phosphorylcholine; Pyrophosphate; S-Adenosylhomocysteine; S-Adenosylmethionine

Summary:
Phosphatidylcholines (PC) are a class of phospholipids that incorporate a phosphocholine headgroup into a diacylglycerol backbone. They are the most abundant phospholipid in eukaryotic cell membranes and has both structural and signalling roles. In eukaryotes, there exist two phosphatidylcholine biosynthesis pathways: the Kennedy pathway and the methylation pathway. The Kennedy pathway begins with the direct phosphorylation of free choline into phosphocholine followed by conversion into CDP-choline and subsequently phosphatidylcholine. It is the major synthesis route in animals. The methylation pathway involves the 3 successive methylations of phosphatidylethanolamine to form phosphatidylcholine. The first reaction of the Kennedy pathway involves the cytosol-localized enzyme choline/ethanolamine kinase catalyzing the conversion of choline into phosphocholine. Second, choline-phosphate cytidylyltransferase, localized to the endoplasmic reticulum membrane, catalyzes the conversion of phosphocholine to CDP-choline. Last, choline/ethanolaminephosphotransferase catalyzes phosphatidylcholine biosynthesis from CDP-choline. It requires either magnesium or manganese ions as cofactors. A parallel Kennedy pathway forms phosphatidylethanolamine from ethanolamine - the only difference being a different enzyme, ethanolamine-phosphate cytidylyltransferase, catalyzing the second step. Phosphatidylethanolamine is also synthesized from phosphatidylserine in the mitochondrial membrane by phosphatidylserine decarboxylase. Phosphatidylethanolamine funnels into the methylation pathway in which phosphatidylethanolamine N-methyltransferase (PEMT) then catalyzes three sequential N-methylation steps to convert phosphatidylethanolamine to phosphatidylcholine. PEMT uses S-adenosyl-L-methionine as a methyl donor.

References:
PMID 15489334, PMID 21183079, PMID 19468303, PMID 15161093, PMID 12693553